Organism: Saccharomyces cerevisiae
Category: Metabolic

Summary
The biosynthesis of cardiolipin (CL) begins in the endoplasmic reticulum. Glycerone phosphate interacts with an NADPH resulting in the release of NADP and glycerol 3-phosphate. Glycerol 3-phosphate reacts with glycerol-3-phosphate O-acyltransferase resulting in the release of 1-acyl-sn-glycerol 3-phosphate (lysophosphatidic acid or LysoPA). The resulting compound reacts with an acyl-CoA via lysophosphatidate acyltransferase, resulting in the release of a phosphatidic acid (PA or 1,2-diacyl-sn-glycerol 3-phosphate). Phosphatidic acid is transported to the mitochondrial outer membrane. Once in, it gets transported into the mitochondrial inner membrane. The phosphatidic acid reacts with cytidine triphosphate through a phosphatidate cytidyltransferase resulting in the release of a CDP-diacylglycerol (CDP-DG). The resulting compound reacts with a glycerol 3-phosphate through a CDP-diacylglycerol-glycerol-3-phosphate 3-phosphatidyltransferase resulting in the release of cytidine monophosphate and phosphatidylglycerophosphate (PGP). PGP reacts with phosphatidylglycerophosphatase GEP4 resulting in the release of phosphatidylglycerol (PG). PG reacts with a CDP-DG through a cardiolipin synthase resulting in the release of CL and cytidine monophosphate. Cardiolipin remodelling begins with the removal of an acyl chain to form 1-monolysocardiolipin (1-MLCL) via the lipase Cld1p. This is followed by the enzyme Taz1p transferring an acyl chain from a phospholipid (e.g. phosphatidylcholine) to reform cardiolipin.

Reactions
1. Hydrogen Ion + Glycerone phosphate + NADPH => NADP + Glycerol 3-phosphate
2. (2E)-Hexadecenoyl-CoA + Glycerol 3-phosphate => Coenzyme A + 1-palmitoylglycerol 3-phosphate; enzyme: Glycerol-3-phosphate O-acyltransferase (GPT2, SCT1)
3. Palmityl-CoA + 1-palmitoylglycerol 3-phosphate => Coenzyme A + PA(15:1(11Z)/15:1(9Z)); enzyme: oleoyl-CoA: lysophosphatidate acyltransferase (LOA1, ALE1, TGL4, SLC1, TGL5)
4. Transport: PA(15:1(11Z)/15:1(9Z)) [Endoplasmic Reticulum] => PA(15:1(11Z)/15:1(9Z)) [Mitochondrial Outer Membrane]; transporter: ERMES COMPLEX (MMM1, MDM12, MDM10, MDM34)
5. Transport: PA(15:1(11Z)/15:1(9Z)) [Mitochondrial Outer Membrane] => PA(15:1(11Z)/15:1(9Z)) [Inner Membrane]; transporter: Ups1/Mdm35p heterodimer (UPS1, MDM35)
6. Cytidine triphosphate + PA(15:1(11Z)/15:1(9Z)) + Hydrogen Ion => CDP-DG(15:1(11Z)/15:1(9Z)) + Pyrophosphate; enzyme: Phosphatidate cytidylyltransferase (CDS1, TAM41); EC 2.7.7.41
7. CDP-DG(15:1(11Z)/15:1(9Z)) + Glycerol 3-phosphate => Cytidine monophosphate + Hydrogen Ion + PGP(15:1(11Z)/15:1(9Z)); enzyme: CDP-diacylglycerol--glycerol-3-phosphate 3-phosphatidyltransferase (PGS1); EC 2.7.8.5
8. Water + PGP(15:1(11Z)/15:1(9Z)) => PG(15:1(11Z)/15:1(9Z)) + Phosphate; enzyme: Phosphatidylglycerophosphatase GEP4, mitochondrial (GEP4); EC 3.1.3.27
9. PG(15:1(11Z)/15:1(9Z)) + CDP-DG(18:1(9Z)/20:1(13Z)) => Cytidine monophosphate + Hydrogen Ion + CL(15:1(11Z)/15:1(9Z)/18:1(9Z)/20:1(13Z)); enzyme: Cardiolipin synthase (CMP-forming) (CRD1); EC 2.7.8.41
10. CL(15:1(11Z)/15:1(9Z)/18:1(9Z)/20:1(13Z)) => CL(15:1(11Z)/15:1(9Z)/18:1(9Z)/20:1(13Z)) (the change is not specified)
11. CL(15:1(11Z)/15:1(9Z)/18:1(9Z)/20:1(13Z)) => 1-MLCL(0:0/16:0/16:0/16:0); enzyme: lipase Cldp1 (CENPK1137D_3078)
12. 1-MLCL(0:0/16:0/16:0/16:0) => 2-MLCL(16:0/16:0/16:0/0:0)
13. 2-MLCL(16:0/16:0/16:0/0:0) => 2-MLCL(16:0/16:0/16:0/0:0) (the change is not specified)
14. 2-MLCL(16:0/16:0/16:0/0:0) => CL(15:1(11Z)/15:1(9Z)/18:1(9Z)/20:1(13Z)); enzyme: transacylase Taz1p (CENPK1137D_1833)

Proteins
Glycerol-3-phosphate O-acyltransferase 2 (GPT2, P36148); Glycerol-3-phosphate O-acyltransferase 1 (SCT1, P32784); acyl-CoA:lyso-phospholipid acyltransferase (ALE1, Q08548); Probable 1-acyl-sn-glycerol-3-phosphate acyltransferase (SLC1, P33333); Lipase 4 (TGL4, P36165); Lysophosphatidic acid:oleoyl-CoA acyltransferase 1 (LOA1, Q06508); Lipase 5 (TGL5, Q12043); CDP-diacylglycerol--glycerol-3-phosphate 3-phosphatidyltransferase (PGS1, P25578); Phosphatidate cytidylyltransferase, mitochondrial (TAM41, P53230); Phosphatidylglycerophosphatase GEP4, mitochondrial (GEP4, P38812); Protein UPS1, mitochondrial (UPS1, Q05776); Mitochondrial distribution and morphology protein 34 (MDM34, P53083); Phosphatidate cytidylyltransferase (CDS1, P38221); Mitochondrial distribution and morphology protein 35 (MDM35, O60200); Maintenance of mitochondrial morphology protein 1 (MMM1, P41800); Mitochondrial distribution and morphology protein 10 (MDM10, P18409); Mitochondrial distribution and morphology protein 12 (MDM12, Q92328); Cardiolipin synthase (CMP-forming) (CRD1, Q07560); lipase Cldp1 (CENPK1137D_3078, N1P9W4); transacylase Taz1p (CENPK1137D_1833, N1NWI7)

Metabolites
(2E)-Hexadecenoyl-CoA; 1-MLCL(0:0/16:0/16:0/16:0); 1-palmitoylglycerol 3-phosphate; 2-MLCL(16:0/16:0/16:0/0:0); CDP-DG(15:1(11Z)/15:1(9Z)); CDP-DG(18:1(9Z)/20:1(13Z)); CL(15:1(11Z)/15:1(9Z)/18:1(9Z)/20:1(13Z)); Coenzyme A; Cytidine monophosphate; Cytidine triphosphate; Glycerol 3-phosphate; Glycerone phosphate; Hydrogen Ion; NADP; NADPH; PA(15:1(11Z)/15:1(9Z)); PG(15:1(11Z)/15:1(9Z)); PGP(15:1(11Z)/15:1(9Z)); Palmityl-CoA; Phosphate; Pyrophosphate; Water

Pathway: Cardiolipin Biosynthesis CL(15:1(11Z)/15:1(9Z)/18:1(9Z)/20:1(13Z)) (SMP0011143, PW012001)